ModelinRefCondition_dscl (SystemsBioinformatics/cbmpy): Alternate Carbon Metabolism
Organism: an organism or community that the file does not name
19 reactions.
The model file names no subsystems; reactions are grouped by the subsystem or pathway that their identifiers have in BiGG, VMH, KEGG or MetaCyc, so a group may be only a fragment of its pathway.

- alpha-D-Galactose 1-phosphate + UDPglucose <=> UDPgalactose + D-Glucose 1-phosphate in the cytosol. UDPglucose--hexose-1-phosphate uridylyltransferase (EC 2.7.7.12), no gene assigned.
- D-Glucose 1-phosphate <=> D-Glucose 6-phosphate in the cytosol. phosphoglucomutase (EC 5.4.2.2, 5.4.2.5, 5.4.2.8), no gene assigned.
- UDPglucose <=> UDPgalactose in the cytosol. UDPglucose 4-epimerase (EC 5.1.3.2), no gene assigned.
- H+ + Nicotinamide adenine dinucleotide - reduced + L-Lactaldehyde <=> Nicotinamide adenine dinucleotide + (S)-Propane-1,2-diol in the cytosol. lacaldehyde reductase (S-propane-1,2-diol forming) (EC 1.1.1.77), no gene assigned.
- ATP + D-Fructose => ADP + H+ + D-Fructose 6-phosphate in the cytosol. D-fructokinase // D-fructose(D-mannose)kinase // fructokinase // fructokinase (phosphorylating) (EC 2.7.1.1, 2.7.1.4), no gene assigned.
- D-Mannose 6-phosphate <=> D-Fructose 6-phosphate in the cytosol. mannose-6-phosphate isomerase (EC 5.3.1.8), no gene assigned.
- alpha-D-Ribose 1-phosphate <=> alpha-D-Ribose 5-phosphate in the cytosol. phosphopentomutase (EC 5.4.2, 5.4.2.2, 5.4.2.7), no gene assigned.
- H2O + 2-Phosphoglycolate => Phosphate + Glycolate in the cytosol. Phosphoglycolate phosphatase (EC 3.1.3.18), no gene assigned.
- D-Mannose 1-phosphate <=> D-Mannose 6-phosphate in the cytosol. phosphomannomutase (EC 5.4.2.8), no gene assigned.
- ATP + Deoxyribose => ADP + H+ + 2-Deoxy-D-ribose 5-phosphate in the cytosol. Deoxyribokinase (EC 2.7.1.15), no gene assigned.
- 2-Deoxy-D-ribose 5-phosphate => Acetaldehyde + Glyceraldehyde 3-phosphate in the cytosol. deoxyribose-phosphate aldolase (EC 4.1.2.4), no gene assigned.
- H+ + Nicotinamide adenine dinucleotide - reduced + D-Glyceraldehyde <=> Nicotinamide adenine dinucleotide + Glycerol in the cytosol. alcohol dehydrogenase (glycerol) (EC 1.1.1.21, 1.1.1.72), no gene assigned.
- Nicotinamide adenine dinucleotide + Glycerol => H+ + Nicotinamide adenine dinucleotide - reduced + Dihydroxyacetone in the cytosol. Glycerol dehydrogenase (EC 1.1.1.6), no gene assigned.
- ATP + Glycerol => ADP + H+ + Glycerol 3-phosphate in the cytosol. glycerol kinase (EC 2.7.1.30), no gene assigned.
- Nicotinamide adenine dinucleotide + Glycerol 3-phosphate <=> H+ + Nicotinamide adenine dinucleotide - reduced + Dihydroxyacetone phosphate in the cytosol. glycerol-3-phosphate dehydrogenase (NAD) (EC 1.1.1.94), no gene assigned.
- ATP + D-Tagatose 6-phosphate => ADP + H+ + D-Tagatose 1,6-biphosphate in the cytosol. Phosphofructokinase (2) (EC 2.7.1.11, 2.7.1.144, 2.7.1.56), no gene assigned.
- H2O + Cytidine => Cytosine + D-Ribose in the cytosol. Cytidine hydrolase (EC 3.2.2.3, 3.2.2.8), no gene assigned.
- ATP + D-Ribose => ADP + H+ + alpha-D-Ribose 5-phosphate in the cytosol. ribokinase (EC 2.7.1.15), no gene assigned.
- H+ + Nicotinamide adenine dinucleotide - reduced + 2-Hydroxy-3-oxopropanoate <=> Nicotinamide adenine dinucleotide + (R)-Glycerate in the cytosol. tartronate semialdehyde reductase (EC 1.1.1, 1.1.1.60), no gene assigned.